Pathway: Microbial metabolism in diverse environments - Escherichia coli APEC O1 (APEC) (part 1 of 2)
KEGG pathway ecv01120
Organism: Escherichia coli APEC O1 (APEC) (Prokaryotes > Bacteria > Enterobacteria > Escherichia)
The steps and any description are KEGG's general ones. This genome's genes are matched to them by orthology.
Class: Pathway map

## Pentose phosphate pathway (Pentose phosphate cycle) (module M00004, complete in this genome)
1) beta-D-Glucose 6-phosphate <=> D-Glucono-1,5-lactone 6-phosphate. beta-D-Glucose 6-phosphate + NADP+ <=> D-Glucono-1,5-lactone 6-phosphate + NADPH + H+ (R02736, EC 1.1.1.363, 1.1.1.49). Catalysed by glucose-6-phosphate 1-dehydrogenase: zwf (APECO1_902). Alternatively: beta-D-Glucose 6-phosphate + NAD+ <=> D-Glucono-1,5-lactone 6-phosphate + NADH + H+ (R10907, EC 1.1.1.363). Catalysed by glucose-6-phosphate 1-dehydrogenase: zwf.
2) D-Glucono-1,5-lactone 6-phosphate <=> 6-Phospho-D-gluconate. D-Glucono-1,5-lactone 6-phosphate + H2O <=> 6-Phospho-D-gluconate (R02035, EC 3.1.1.31). Catalysed by 6-phosphogluconolactonase: ybhE (APECO1_1322).
3) 6-Phospho-D-gluconate <=> D-Ribulose 5-phosphate. 6-Phospho-D-gluconate + NADP+ <=> D-Ribulose 5-phosphate + CO2 + NADPH + H+ (R01528, EC 1.1.1.44). Catalysed by 6-phosphogluconate dehydrogenase: gnd (APECO1_1126). Alternatively: 6-Phospho-D-gluconate + NAD+ <=> D-Ribulose 5-phosphate + CO2 + NADH + H+ (R10221, EC 1.1.1.343). Catalysed by 6-phosphogluconate dehydrogenase: gnd.
4) D-Ribulose 5-phosphate <=> D-Xylulose 5-phosphate (R01529, EC 5.1.3.1). Catalysed by ribulose-phosphate 3-epimerase: rpe (APECO1_3077).
5) From the product of step 3: D-Ribulose 5-phosphate <=> D-Ribose 5-phosphate. D-Ribose 5-phosphate <=> D-Ribulose 5-phosphate (R01056, EC 5.3.1.6). Catalysed by ribose 5-phosphate isomerase A: rpiA (APECO1_3615); ribose 5-phosphate isomerase B: rpiB (APECO1_2360).
6) D-Ribose 5-phosphate + D-Xylulose 5-phosphate <=> Sedoheptulose 7-phosphate + D-Glyceraldehyde 3-phosphate. Sedoheptulose 7-phosphate + D-Glyceraldehyde 3-phosphate <=> D-Ribose 5-phosphate + D-Xylulose 5-phosphate (R01641, EC 2.2.1.1). Catalysed by transketolase: APECO1_2641, tktA (APECO1_3594), tktB (APECO1_4092).
7) Sedoheptulose 7-phosphate + D-Glyceraldehyde 3-phosphate <=> D-Erythrose 4-phosphate + D-Fructose 6-phosphate (R08575, EC 2.2.1.2). Catalysed by transaldolase: talB (APECO1_1970), talA (APECO1_4093).
8) D-Erythrose 4-phosphate + D-Xylulose 5-phosphate <=> D-Fructose 6-phosphate + D-Glyceraldehyde 3-phosphate. D-Fructose 6-phosphate + D-Glyceraldehyde 3-phosphate <=> D-Erythrose 4-phosphate + D-Xylulose 5-phosphate (R01067, EC 2.2.1.1). Catalysed by transketolase: APECO1_2641, tktA, tktB.
9) D-Fructose 6-phosphate <=> alpha-D-Glucose 6-phosphate. alpha-D-Glucose 6-phosphate <=> D-Fructose 6-phosphate (R13199, EC 5.3.1.9). Catalysed by glucose-6-phosphate isomerase: pgi (APECO1_2443).
10) alpha-D-Glucose 6-phosphate <=> beta-D-Glucose 6-phosphate (R02739, EC 5.1.3.15, 5.3.1.9). Catalysed by glucose-6-phosphate 1-epimerase: yeaD (APECO1_848); glucose-6-phosphate isomerase: pgi.

## Lysine degradation, bacteria, L-lysine => succinate (module M00956, complete in this genome)
1) L-Lysine <=> Cadaverine. L-Lysine <=> Cadaverine + CO2 (R00462, EC 4.1.1.18). Catalysed by lysine decarboxylase: ldcC (APECO1_1801), cadA (APECO1_2322).
2) Cadaverine <=> 5-Aminopentanal. Cadaverine + 2-Oxoglutarate <=> 5-Aminopentanal + L-Glutamate (R12214, EC 2.6.1.82). Catalysed by putrescine aminotransferase: ygjG (APECO1_3343).
3) 5-Aminopentanal <=> 5-Aminopentanoate. 5-Aminopentanal + NAD+ + H2O <=> 5-Aminopentanoate + NADH + H+ (R12215, EC 1.2.1.19). Catalysed by aminobutyraldehyde dehydrogenase: ydcW (APECO1_586).
4) 5-Aminopentanoate <=> 5-Oxopentanoate. 5-Aminopentanoate + 2-Oxoglutarate <=> 5-Oxopentanoate + L-Glutamate (R02274, EC 2.6.1.48). Catalysed by 4-aminobutyrate aminotransferase / (S)-3-amino-2-methylpropionate transaminase / 5-aminovalerate transaminase: gabT (APECO1_3858).
5) 5-Oxopentanoate <=> Glutarate. 5-Oxopentanoate + NAD+ + H2O <=> Glutarate + NADH + H+ (R02401, EC 1.2.1.20). Catalysed by succinate-semialdehyde dehydrogenase / glutarate-semialdehyde dehydrogenase: gabD (APECO1_3859).
6) Glutarate + 2-Oxoglutarate <=> (S)-2-Hydroxyglutarate + Succinate. Glutarate + 2-Oxoglutarate + Oxygen <=> (S)-2-Hydroxyglutarate + Succinate + CO2 (R12216, EC 1.14.11.64). Catalysed by glutarate dioxygenase: ygaT (APECO1_3861).
7) (S)-2-Hydroxyglutarate <=> 2-Oxoglutarate. (S)-2-Hydroxyglutarate + Quinone <=> 2-Oxoglutarate + Hydroquinone (R12217, EC 1.1.5.13). Catalysed by (S)-2-hydroxyglutarate dehydrogenase: ygaF (APECO1_3860).

## Methylcitrate cycle (module M00982, complete in this genome)
1) Oxaloacetate + Propanoyl-CoA <=> 2-Methylcitrate. 2-Methylcitrate + CoA <=> Propanoyl-CoA + Oxaloacetate + H2O (R00931, EC 2.3.3.5). Catalysed by 2-methylcitrate synthase: prpC (APECO1_1656).
2) 2-Methylcitrate <=> 2-Methyl-trans-aconitate. Reaction R11263. No gene is listed for this step.
3) 2-Methyl-trans-aconitate <=> (Z)-But-2-ene-1,2,3-tricarboxylate. Reaction R11264. No gene is listed for this step.
  Alternative to steps 2-3: 2-Methylcitrate <=> (Z)-But-2-ene-1,2,3-tricarboxylate. 2-Methylcitrate <=> (Z)-But-2-ene-1,2,3-tricarboxylate + H2O (R04424, EC 4.2.1.79). Catalysed by 2-methylcitrate dehydratase: prpD (APECO1_1655).
4) (Z)-But-2-ene-1,2,3-tricarboxylate <=> (2S,3R)-3-Hydroxybutane-1,2,3-tricarboxylate. (2S,3R)-3-Hydroxybutane-1,2,3-tricarboxylate <=> (Z)-But-2-ene-1,2,3-tricarboxylate + H2O (R04425, EC 4.2.1.99). Catalysed by aconitate hydratase 2 / 2-methylisocitrate dehydratase: acnB (APECO1_1867); aconitate hydratase A / 2-methylisocitrate dehydratase: acnA (APECO1_436).
5) (2S,3R)-3-Hydroxybutane-1,2,3-tricarboxylate <=> Succinate. (2S,3R)-3-Hydroxybutane-1,2,3-tricarboxylate <=> Pyruvate + Succinate (R00409, EC 4.1.3.30). Catalysed by isocitrate/methylisocitrate lyase: aceA (APECO1_2461); methylisocitrate lyase: prpB (APECO1_1657).
6) Succinate <=> Fumarate. Quinone + Succinate <=> Hydroquinone + Fumarate (R02164, EC 1.3.5.1). Catalysed by succinate dehydrogenase flavoprotein subunit: sdhA (APECO1_1355); succinate dehydrogenase iron-sulfur subunit: sdhB (APECO1_1354); succinate dehydrogenase cytochrome b subunit: sdhC (APECO1_1357); succinate dehydrogenase membrane anchor subunit: sdhD (APECO1_1356); succinate dehydrogenase flavoprotein subunit: frdA (APECO1_2235); succinate dehydrogenase iron-sulfur subunit: frdB (APECO1_2236); succinate dehydrogenase subunit C: frdC (APECO1_2237); succinate dehydrogenase subunit D: frdD (APECO1_2238).
7) Fumarate <=> (S)-Malate. (S)-Malate <=> Fumarate + H2O (R01082, EC 4.2.1.2). Catalysed by fumarate hydratase, class I: fumB (APECO1_2330), fumA (APECO1_695); fumarate hydratase, class II: fumC (APECO1_694); fumarate hydratase E: yggD (APECO1_3599).
8) (S)-Malate <=> Oxaloacetate. (S)-Malate + NAD+ <=> Oxaloacetate + NADH + H+ (R00342, EC 1.1.1.37). Catalysed by malate dehydrogenase: mdh (APECO1_3208). Alternatively: (S)-Malate + Quinone <=> Oxaloacetate + Hydroquinone (R00361, EC 1.1.5.4). Catalysed by malate dehydrogenase (quinone): mqo (APECO1_4349).

## Galacturonate degradation, bacteria, galacturonate => pyruvate + glyceraldehyde-3P (module M00631, complete in this genome)
1) D-Galacturonate <=> D-Tagaturonate (R01983, EC 5.3.1.12). Catalysed by glucuronate isomerase: uxaC (APECO1_3327).
2) D-Tagaturonate <=> D-Altronate. D-Altronate + NAD+ <=> D-Tagaturonate + NADH + H+ (R02555, EC 1.1.1.58). Catalysed by tagaturonate reductase: uxaB (APECO1_641).
3) D-Altronate <=> 2-Dehydro-3-deoxy-D-gluconate. D-Altronate <=> 2-Dehydro-3-deoxy-D-gluconate + H2O (R01540, EC 4.2.1.7). Catalysed by altronate hydrolase: uxaA (APECO1_3328).
4) 2-Dehydro-3-deoxy-D-gluconate <=> 2-Dehydro-3-deoxy-6-phospho-D-gluconate. ATP + 2-Dehydro-3-deoxy-D-gluconate <=> ADP + 2-Dehydro-3-deoxy-6-phospho-D-gluconate (R01541, EC 2.7.1.45). Catalysed by 2-dehydro-3-deoxygluconokinase: kdgK (APECO1_2922).
5) 2-Dehydro-3-deoxy-6-phospho-D-gluconate <=> Pyruvate + D-Glyceraldehyde 3-phosphate. 2-Dehydro-3-deoxy-6-phospho-D-gluconate <=> D-Glyceraldehyde 3-phosphate + Pyruvate (R05605, EC 4.1.2.14). Catalysed by 2-dehydro-3-deoxyphosphogluconate aldolase / (4S)-4-hydroxy-2-oxoglutarate aldolase: eda (APECO1_900).

## Assimilatory sulfate reduction, sulfate => H2S (module M00176, complete in this genome)
1) Sulfate <=> Adenylyl sulfate. ATP + Sulfate <=> Diphosphate + Adenylyl sulfate (R00529, EC 2.7.7.4). Catalysed by sulfate adenylyltransferase subunit 1: cysN (APECO1_3773); sulfate adenylyltransferase subunit 2: cysD (APECO1_3772).
2) Adenylyl sulfate <=> 3'-Phosphoadenylyl sulfate. ATP + Adenylyl sulfate <=> ADP + 3'-Phosphoadenylyl sulfate (R00509, EC 2.7.1.25). Catalysed by adenylylsulfate kinase: cysC (APECO1_37732).
3) 3'-Phosphoadenylyl sulfate <=> Sulfite. Thioredoxin + 3'-Phosphoadenylyl sulfate <=> Thioredoxin disulfide + Sulfite + Adenosine 3',5'-bisphosphate (R02021, EC 1.8.4.8). Catalysed by phosphoadenosine phosphosulfate reductase: cysH (APECO1_3770).
4) Sulfite <=> Hydrogen sulfide. Hydrogen sulfide + 3 NADP+ + 3 H2O <=> Sulfite + 3 NADPH + 3 H+ (R00858, EC 1.8.1.2). Catalysed by sulfite reductase (NADPH) flavoprotein alpha-component: APECO1_3768; sulfite reductase (NADPH) hemoprotein beta-component: cysI (APECO1_3769).

## Dissimilatory nitrate reduction, nitrate => ammonia (module M00530, complete in this genome)
1) Nitrate => Nitrite. Nitrite + Acceptor + H2O <=> Nitrate + Reduced acceptor (R00798, EC 1.7.99.-). Catalysed by nitrate reductase / nitrite oxidoreductase, alpha subunit: narG (APECO1_341), narZ (APECO1_605); nitrate reductase / nitrite oxidoreductase, beta subunit: narH (APECO1_342), narY (APECO1_604); nitrate reductase gamma subunit: narI (APECO1_344), narV (APECO1_602); nitrate reductase (cytochrome): napA (APECO1_4353); nitrate reductase (cytochrome), electron transfer subunit: napB (APECO1_4356). Alternatively: Nitrate + Hydroquinone <=> Nitrite + Quinone + H2O (R09497, EC 1.7.5.1). Catalysed by nitrate reductase / nitrite oxidoreductase, alpha subunit: narG, narZ; nitrate reductase / nitrite oxidoreductase, beta subunit: narH, narY; nitrate reductase gamma subunit: narI, narV. Alternatively: 2 Ferrocytochrome + Nitrate <=> 2 Ferricytochrome + Nitrite + H2O (R03071, EC 1.9.6.1). Catalysed by nitrate reductase (cytochrome): napA.
2) Nitrite <=> Ammonia. Ammonia + 3 NAD+ + 2 H2O <=> Nitrite + 3 NADH + 3 H+ (R00787, EC 1.7.1.15). Catalysed by nitrite reductase (NADH) large subunit: nirB (APECO1_3091); nitrite reductase (NADH) small subunit: nirD (APECO1_3090). Alternatively: Ammonia + 2 H2O + 6 Ferricytochrome c <=> Nitrite + 6 Ferrocytochrome c + 6 H+ (R05712, EC 1.7.2.2). Catalysed by nitrite reductase (cytochrome c-552): nrfA (APECO1_2385).

## Phosphate acetyltransferase-acetate kinase pathway, acetyl-CoA => acetate (module M00579, complete in this genome)
1) Acetyl-CoA <=> Acetyl phosphate. Acetyl-CoA + Orthophosphate <=> CoA + Acetyl phosphate (R00230, EC 2.3.1.8). Catalysed by putative phosphotransacetylase: APECO1_2283.
2) Acetyl phosphate <=> Acetate. ATP + Acetate <=> ADP + Acetyl phosphate (R00315, EC 2.7.2.1). Catalysed by acetate kinase: ackA (APECO1_4268).

## Reductive pentose phosphate cycle (Calvin cycle) (module M00165, partly present)
1) CO2 + D-Ribulose 1,5-bisphosphate <=> 3-Phospho-D-glycerate. Reaction R00024. No gene is listed for this step.
2) 3-Phospho-D-glycerate <=> 3-Phospho-D-glyceroyl phosphate. ATP + 3-Phospho-D-glycerate <=> ADP + 3-Phospho-D-glyceroyl phosphate (R01512, EC 2.7.2.3). Catalysed by phosphoglycerate kinase: pgk (APECO1_3607).
3) 3-Phospho-D-glyceroyl phosphate <=> D-Glyceraldehyde 3-phosphate. D-Glyceraldehyde 3-phosphate + Orthophosphate + NAD+ <=> 3-Phospho-D-glyceroyl phosphate + NADH + H+ (R01061, EC 1.2.1.12). Catalysed by glyceraldehyde 3-phosphate dehydrogenase (phosphorylating): APECO1_567, gapA (APECO1_847).
4) D-Glyceraldehyde 3-phosphate <=> Glycerone phosphate (R01015, EC 5.3.1.1). Catalysed by triosephosphate isomerase (TIM): tpiA (APECO1_2550).
5) D-Glyceraldehyde 3-phosphate + Glycerone phosphate <=> D-Fructose 1,6-bisphosphate. D-Fructose 1,6-bisphosphate <=> Glycerone phosphate + D-Glyceraldehyde 3-phosphate (R01068, EC 4.1.2.13). Catalysed by fructose-bisphosphate aldolase, class II: APECO1_2802, APECO1_2803, fba (APECO1_3608); fructose-bisphosphate aldolase, class I: APECO1_4448.
6) D-Fructose 1,6-bisphosphate <=> D-Fructose 6-phosphate. D-Fructose 1,6-bisphosphate + H2O <=> D-Fructose 6-phosphate + Orthophosphate (R00762, EC 3.1.3.11). Catalysed by fructose-1,6-bisphosphatase II: glpX (APECO1_2544); fructose-1,6-bisphosphatase I: fbp (APECO1_2160).
7) D-Fructose 6-phosphate + D-Glyceraldehyde 3-phosphate <=> D-Erythrose 4-phosphate + D-Xylulose 5-phosphate. Reaction R01067 (APECO1_2641, tktA, tktB), as in step 8 of module M00004.
8) D-Erythrose 4-phosphate + Glycerone phosphate <=> Sedoheptulose 1,7-bisphosphate. Sedoheptulose 1,7-bisphosphate <=> Glycerone phosphate + D-Erythrose 4-phosphate (R01829, EC 4.1.2.13). Catalysed by fructose-bisphosphate aldolase, class II: APECO1_2802, APECO1_2803, fba; fructose-bisphosphate aldolase, class I: APECO1_4448.
9) From the product of step 7: D-Erythrose 4-phosphate + D-Fructose 6-phosphate <=> Sedoheptulose 7-phosphate + D-Glyceraldehyde 3-phosphate. Reaction R08575 (talB, talA), as in step 7 of module M00004.
10) From the product of step 8: Sedoheptulose 1,7-bisphosphate <=> Sedoheptulose 7-phosphate. Reaction R01845. No gene is listed for this step.
11) Sedoheptulose 7-phosphate + D-Glyceraldehyde 3-phosphate <=> D-Ribose 5-phosphate + D-Xylulose 5-phosphate. Reaction R01641 (APECO1_2641, tktA, tktB), as in step 6 of module M00004.
12) D-Ribose 5-phosphate <=> D-Ribulose 5-phosphate. Reaction R01056 (rpiA, rpiB), as in step 5 of module M00004.
13) From the product of step 11: D-Xylulose 5-phosphate <=> D-Ribulose 5-phosphate. Reaction R01529 (rpe), as in step 4 of module M00004.
14) D-Ribulose 5-phosphate <=> D-Ribulose 1,5-bisphosphate. ATP + D-Ribulose 5-phosphate <=> ADP + D-Ribulose 1,5-bisphosphate (R01523, EC 2.7.1.19). Catalysed by phosphoribulokinase: prkB (APECO1_3100).

## Reductive citrate cycle (Arnon-Buchanan cycle) (module M00173, partly present)
1) Acetyl-CoA <=> Pyruvate. 2 Reduced ferredoxin + Acetyl-CoA + CO2 + 2 H+ <=> 2 Oxidized ferredoxin + Pyruvate + CoA (R01196, EC 1.2.7.1). Catalysed by pyruvate-ferredoxin/flavodoxin oxidoreductase: ydbK (APECO1_551). Alternatively: Pyruvate + CoA + Oxidized flavodoxin <=> Acetyl-CoA + CO2 + Reduced flavodoxin (R10866, EC 1.2.8.1). Catalysed by pyruvate-ferredoxin/flavodoxin oxidoreductase: ydbK.
2) Pyruvate <=> Phosphoenolpyruvate. ATP + Pyruvate + H2O <=> AMP + Phosphoenolpyruvate + Orthophosphate (R00199, EC 2.7.9.2). Catalysed by pyruvate, water dikinase: pps (APECO1_778).
3) Phosphoenolpyruvate <=> Oxaloacetate. Orthophosphate + Oxaloacetate <=> H2O + Phosphoenolpyruvate + CO2 (R00345, EC 4.1.1.31). Catalysed by phosphoenolpyruvate carboxylase: ppc (APECO1_2511).
4) Oxaloacetate <=> (S)-Malate. Reaction R00342 (mdh), as in step 8 of module M00982.
5) (S)-Malate <=> Fumarate. Reaction R01082 (fumB, fumA, fumC, yggD), as in step 7 of module M00982.
6) Fumarate <=> Succinate. Reaction R02164 (sdhA, sdhB, sdhC, sdhD, frdA, frdB, frdC, frdD), as in step 6 of module M00982.
7) Succinate <=> Succinyl-CoA. ATP + Succinate + CoA <=> ADP + Orthophosphate + Succinyl-CoA (R00405, EC 6.2.1.5). Catalysed by succinyl-CoA synthetase alpha subunit: sucD (APECO1_1350), APECO1_2406; succinyl-CoA synthetase beta subunit: sucC (APECO1_1351), sucC (APECO1_2407).
8) Succinyl-CoA <=> 2-Oxoglutarate. Reaction R01197. No gene is listed for this step.
9) 2-Oxoglutarate <=> Isocitrate. Isocitrate + NADP+ <=> 2-Oxoglutarate + CO2 + NADPH + H+ (R00267, EC 1.1.1.42). Catalysed by isocitrate dehydrogenase: APECO1_218.
10) Isocitrate <=> cis-Aconitate. Isocitrate <=> cis-Aconitate + H2O (R01900, EC 4.2.1.3). Catalysed by aconitate hydratase 2 / 2-methylisocitrate dehydratase: acnB; aconitate hydratase A / 2-methylisocitrate dehydratase: acnA.
11) cis-Aconitate <=> Citrate. Citrate <=> cis-Aconitate + H2O (R01325, EC 4.2.1.3). Catalysed by aconitate hydratase 2 / 2-methylisocitrate dehydratase: acnB; aconitate hydratase A / 2-methylisocitrate dehydratase: acnA.
12) Citrate <=> (3S)-Citryl-CoA. Reaction R01322. No gene is listed for this step.
13) (3S)-Citryl-CoA <=> Oxaloacetate + Acetyl-CoA. Reaction R00354. No gene is listed for this step.

## Lysine degradation, bacteria, L-lysine => glutarate => succinate/acetyl-CoA (module M00957, partly present)
1) L-Lysine <=> 5-Aminopentanamide. Reaction R00449. No gene is listed for this step.
2) 5-Aminopentanamide <=> 5-Aminopentanoate. Reaction R02273. No gene is listed for this step.
3) 5-Aminopentanoate <=> 5-Oxopentanoate. Reaction R02274 (gabT), as in step 4 of module M00956.
4) 5-Oxopentanoate <=> Glutarate. Reaction R02401 (gabD), as in step 5 of module M00956.
5) Glutarate + 2-Oxoglutarate <=> (S)-2-Hydroxyglutarate + Succinate. Reaction R12216 (ygaT), as in step 6 of module M00956.
6) (S)-2-Hydroxyglutarate <=> 2-Oxoglutarate. Reaction R12217 (ygaF), as in step 7 of module M00956.
7) From the product of step 4: Glutarate <=> Glutaryl-CoA. Reaction R13035. No gene is listed for this step.
8) Glutaryl-CoA <=> Crotonoyl-CoA. Reaction R02488. No gene is listed for this step.
9) Crotonoyl-CoA <=> (S)-3-Hydroxybutanoyl-CoA. (S)-3-Hydroxybutanoyl-CoA <=> Crotonoyl-CoA + H2O (R03026, EC 4.2.1.17). Catalysed by 3-hydroxyacyl-CoA dehydrogenase / enoyl-CoA hydratase / 3-hydroxybutyryl-CoA epimerase: APECO1_4225; 3-hydroxyacyl-CoA dehydrogenase / enoyl-CoA hydratase / 3-hydroxybutyryl-CoA epimerase / enoyl-CoA isomerase: fadB (APECO1_2611).
10) (S)-3-Hydroxybutanoyl-CoA <=> Acetoacetyl-CoA. (S)-3-Hydroxybutanoyl-CoA + NAD+ <=> Acetoacetyl-CoA + NADH + H+ (R01975, EC 1.1.1.35). Catalysed by 3-hydroxyacyl-CoA dehydrogenase / enoyl-CoA hydratase / 3-hydroxybutyryl-CoA epimerase: APECO1_4225; 3-hydroxyacyl-CoA dehydrogenase / enoyl-CoA hydratase / 3-hydroxybutyryl-CoA epimerase / enoyl-CoA isomerase: fadB.
11) Acetoacetyl-CoA <=> Acetyl-CoA. 2 Acetyl-CoA <=> CoA + Acetoacetyl-CoA (R00238, EC 2.3.1.16, 2.3.1.9). Catalysed by acetyl-CoA C-acetyltransferase: yqeF (APECO1_3662), atoB (APECO1_4335); acetyl-CoA acyltransferase: fadA (APECO1_2612), yfcY (APECO1_4224).

## Ascorbate degradation, ascorbate => D-xylulose-5P (module M00550, partly present)
1) Ascorbate <=> L-Ascorbate 6-phosphate. Protein N(pi)-phospho-L-histidine + Ascorbate <=> Protein histidine + L-Ascorbate 6-phosphate (R07671, EC 2.7.1.194). Catalysed by ascorbate PTS system EIIC component: sgaT (APECO1_2199).
2) L-Ascorbate 6-phosphate <=> 3-Dehydro-L-gulonate 6-phosphate. L-Ascorbate 6-phosphate + H2O <=> 3-Dehydro-L-gulonate 6-phosphate (R07677, EC 3.1.1.-). Catalysed by L-ascorbate 6-phosphate lactonase: ulaG (APECO1_2200).
3) 3-Dehydro-L-gulonate 6-phosphate <=> L-Xylulose 5-phosphate. 3-Dehydro-L-gulonate 6-phosphate + H+ <=> L-Xylulose 5-phosphate + CO2 (R07125, EC 4.1.1.85). Catalysed by 3-dehydro-L-gulonate-6-phosphate decarboxylase: sgaH (APECO1_2196), sgbH (APECO1_2869).
4) L-Xylulose 5-phosphate <=> L-Ribulose 5-phosphate. L-Ribulose 5-phosphate <=> L-Xylulose 5-phosphate (R03244, EC 5.1.3.22). Catalysed by L-ribulose-5-phosphate 3-epimerase: ulaE (APECO1_2195), sgbU (APECO1_2868).
5) L-Ribulose 5-phosphate <=> D-Xylulose 5-phosphate (R05850, EC 5.1.3.4). Catalysed by L-ribulose-5-phosphate 4-epimerase: araC (APECO1_1923), sgaE (APECO1_2194).

## Formaldehyde assimilation, ribulose monophosphate pathway (module M00345, partly present)
1) D-Ribulose 5-phosphate + Formaldehyde <=> D-arabino-Hex-3-ulose 6-phosphate. Reaction R05338. No gene is listed for this step.
2) D-arabino-Hex-3-ulose 6-phosphate <=> D-Fructose 6-phosphate (R05339, EC 5.3.1.27). Catalysed by 6-phospho-3-hexuloisomerase: APECO1_2643.
3) D-Fructose 6-phosphate <=> D-Fructose 1,6-bisphosphate. ATP + D-Fructose 6-phosphate <=> ADP + D-Fructose 1,6-bisphosphate (R00756, EC 2.7.1.11). Catalysed by 6-phosphofructokinase 1: pfkA (APECO1_2553); 6-phosphofructokinase 2: pfkB (APECO1_793).
4) D-Fructose 1,6-bisphosphate <=> D-Glyceraldehyde 3-phosphate. Reaction R01068 (APECO1_2802, APECO1_2803, fba, APECO1_4448), as in step 5 of module M00165.

## Further reactions
  Acetyl-CoA <=> Malonyl-CoA. ATP + Acetyl-CoA + HCO3- <=> ADP + Orthophosphate + Malonyl-CoA (R00742, EC 6.4.1.2). Catalysed by acetyl-CoA carboxylase, biotin carboxylase subunit: accC (APECO1_3190); acetyl-CoA carboxylase carboxyl transferase subunit alpha: accA (APECO1_1802); acetyl-CoA carboxylase carboxyl transferase subunit beta: accD (APECO1_4248); acetyl-CoA carboxylase biotin carboxyl carrier protein: accB (APECO1_3191).
  3-Hydroxypropionyl-CoA <=> Propenoyl-CoA. 3-Hydroxypropionyl-CoA <=> Propenoyl-CoA + H2O (R03045, EC 4.2.1.17). Catalysed by 3-hydroxyacyl-CoA dehydrogenase / enoyl-CoA hydratase / 3-hydroxybutyryl-CoA epimerase: APECO1_4225; 3-hydroxyacyl-CoA dehydrogenase / enoyl-CoA hydratase / 3-hydroxybutyryl-CoA epimerase / enoyl-CoA isomerase: fadB.
  Propenoyl-CoA <=> Propanoyl-CoA. Propanoyl-CoA + NADP+ <=> Propenoyl-CoA + NADPH + H+ (R00919, EC 1.3.1.-). Catalysed by acrylyl-CoA reductase (NADPH): yhdH (APECO1_3192).
  (R)-Methylmalonyl-CoA <=> Succinyl-CoA (R00833, EC 5.4.99.2). Catalysed by methylmalonyl-CoA mutase: APECO1_3613.
  Acetaldehyde <=> Acetyl-CoA. Acetaldehyde + CoA + NAD+ <=> Acetyl-CoA + NADH + H+ (R00228, EC 1.2.1.10). Catalysed by aldehyde dehydrogenase: eutE (APECO1_4102); acetaldehyde dehydrogenase / alcohol dehydrogenase: adhE (APECO1_355).
  Oxaloacetate + Acetyl-CoA <=> Citrate. Citrate + CoA <=> Acetyl-CoA + H2O + Oxaloacetate (R00351, EC 2.3.3.1, 2.3.3.5). Catalysed by citrate synthase: gltA (APECO1_1358); 2-methylcitrate synthase: prpC.
  Isocitrate <=> Oxalosuccinate. Isocitrate + NADP+ <=> Oxalosuccinate + NADPH + H+ (R01899, EC 1.1.1.42). Catalysed by isocitrate dehydrogenase: APECO1_218.
  Oxalosuccinate <=> 2-Oxoglutarate. Oxalosuccinate <=> 2-Oxoglutarate + CO2 (R00268, EC 1.1.1.42). Catalysed by isocitrate dehydrogenase: APECO1_218.
  2-Oxoglutarate <=> L-Glutamate. L-Glutamate + NADP+ + H2O <=> 2-Oxoglutarate + Ammonia + NADPH + H+ (R00248, EC 1.4.1.13, 1.4.1.4). Catalysed by glutamate dehydrogenase (NADP+): gdhA (APECO1_831); glutamate synthase (NADPH) large chain: gltB (APECO1_32232); glutamate synthase (NADPH) small chain: gltD (APECO1_3223).
  L-Lysine <=> D-Lysine (R00460, EC 5.1.1.10). Catalysed by amino-acid racemase: ygeA (APECO1_3666).
  2-Oxoadipate <=> (R)-2-Hydroxyglutarate. 2-Oxoadipate + Oxygen <=> (R)-2-Hydroxyglutarate + CO2 (R13011, EC 1.13.11.93). Catalysed by 2-oxoadipate dioxygenase/decarboxylase: ydcJ (APECO1_571).
  (R)-2-Hydroxyglutarate <=> 2-Oxoglutarate (R13036, EC 1.1.-.-). Catalysed by (R)-2-hydroxyglutarate dehydrogenase: ydiJ (APECO1_764).
  Glycine <=> L-Serine. 5,10-Methylenetetrahydrofolate + Glycine + H2O <=> Tetrahydrofolate + L-Serine (R00945, EC 2.1.2.1). Catalysed by glycine hydroxymethyltransferase: glyA (APECO1_3980).
  Hydroxypyruvate <=> D-Glycerate. D-Glycerate + NAD+ <=> Hydroxypyruvate + NADH + H+ (R01388, EC 1.1.1.81). Catalysed by glyoxylate/hydroxypyruvate/2-ketogluconate reductase: tkrA (APECO1_2895); glyoxylate/hydroxypyruvate reductase: ycdW (APECO1_118).
  D-Glycerate <=> 2-Phospho-D-glycerate. D-Glycerate + ATP <=> 2-Phospho-D-glycerate + ADP (R08572, EC 2.7.1.165). Catalysed by glycerate 2-kinase: glxK (APECO1_1501), gclK (APECO1_2098), garK (APECO1_3303).
  2-Phospho-D-glycerate <=> Phosphoenolpyruvate. 2-Phospho-D-glycerate <=> Phosphoenolpyruvate + H2O (R00658, EC 4.2.1.11). Catalysed by enolase 1/2/3: eno (APECO1_3751).
  5-Carboxy-2-pentenoyl-CoA <=> (3S)-3-Hydroxyadipyl-CoA. 5-Carboxy-2-pentenoyl-CoA + H2O <=> (3S)-3-Hydroxyadipyl-CoA (R06942, EC 4.2.1.17). Catalysed by 3-hydroxyacyl-CoA dehydrogenase / enoyl-CoA hydratase / 3-hydroxybutyryl-CoA epimerase: APECO1_4225; 3-hydroxyacyl-CoA dehydrogenase / enoyl-CoA hydratase / 3-hydroxybutyryl-CoA epimerase / enoyl-CoA isomerase: fadB.
  (3S)-3-Hydroxyadipyl-CoA <=> 3-Oxoadipyl-CoA. (3S)-3-Hydroxyadipyl-CoA + NAD+ <=> 3-Oxoadipyl-CoA + NADH + H+ (R06941, EC 1.1.1.35). Catalysed by 3-hydroxyacyl-CoA dehydrogenase / enoyl-CoA hydratase / 3-hydroxybutyryl-CoA epimerase: APECO1_4225; 3-hydroxyacyl-CoA dehydrogenase / enoyl-CoA hydratase / 3-hydroxybutyryl-CoA epimerase / enoyl-CoA isomerase: fadB.
  3-Oxoadipyl-CoA <=> Succinyl-CoA. Succinyl-CoA + Acetyl-CoA <=> CoA + 3-Oxoadipyl-CoA (R00829, EC 2.3.1.16). Catalysed by acetyl-CoA acyltransferase: fadA, yfcY.
  Acetate <=> Acetyl-CoA. ATP + Acetate + CoA <=> AMP + Diphosphate + Acetyl-CoA (R00235, EC 6.2.1.1). Catalysed by acetyl-CoA synthetase: acs (APECO1_2386).
  CO2 <=> Formate. CO2 + Hydrogen <=> Formate (R12754, EC 1.17.98.5). Catalysed by formate dehydrogenase (hydrogenase) / hydrogen-dependent carbon dioxide reductase: fdhF (APECO1_2372), fdhF (APECO1_23722).
  10-Formyltetrahydrofolate <=> 5,10-Methenyltetrahydrofolate. 5,10-Methenyltetrahydrofolate + H2O <=> 10-Formyltetrahydrofolate + H+ (R01655, EC 3.5.4.9). Catalysed by methylenetetrahydrofolate dehydrogenase (NADP+) / methenyltetrahydrofolate cyclohydrolase: folD (APECO1_1486).
  5,10-Methenyltetrahydrofolate <=> 5,10-Methylenetetrahydrofolate. 5,10-Methylenetetrahydrofolate + NADP+ <=> 5,10-Methenyltetrahydrofolate + NADPH (R01220, EC 1.5.1.5). Catalysed by methylenetetrahydrofolate dehydrogenase (NADP+) / methenyltetrahydrofolate cyclohydrolase: folD.
  5,10-Methylenetetrahydrofolate <=> 5-Methyltetrahydrofolate. 5-Methyltetrahydrofolate + NAD+ <=> 5,10-Methylenetetrahydrofolate + NADH + H+ (R07168, EC 1.5.1.54). Catalysed by methylenetetrahydrofolate reductase (NADH): metF (APECO1_2525).
  (2R)-3-Sulfolactate <=> 3-Sulfopyruvate. (2R)-3-Sulfolactate + NAD+ <=> 3-Sulfopyruvate + NADH + H+ (R07136, EC 1.1.1.37). Catalysed by malate dehydrogenase: mdh.
  D-Galactonate <=> 2-Dehydro-3-deoxy-D-galactonate. D-Galactonate <=> 2-Dehydro-3-deoxy-D-galactonate + H2O (R03033, EC 4.2.1.6). Catalysed by galactonate dehydratase: dgoD (APECO1_2765).
  L-Aspartate <=> 4-Phospho-L-aspartate. ATP + L-Aspartate <=> ADP + 4-Phospho-L-aspartate (R00480, EC 2.7.2.4). Catalysed by aspartate kinase: lysC (APECO1_2444); bifunctional aspartokinase / homoserine dehydrogenase 1: thrA (APECO1_1976); bifunctional aspartokinase / homoserine dehydrogenase 2: metL (APECO1_2531).
  4-Phospho-L-aspartate <=> L-Aspartate 4-semialdehyde. L-Aspartate 4-semialdehyde + Orthophosphate + NADP+ <=> 4-Phospho-L-aspartate + NADPH + H+ (R02291, EC 1.2.1.11). Catalysed by aspartate-semialdehyde dehydrogenase: asd (APECO1_3024).
  6-Phospho-D-gluconate <=> 2-Dehydro-3-deoxy-6-phospho-D-gluconate. 6-Phospho-D-gluconate <=> 2-Dehydro-3-deoxy-6-phospho-D-gluconate + H2O (R02036, EC 4.2.1.12). Catalysed by phosphogluconate dehydratase: edd (APECO1_901).
  Oxaloacetate <=> Phosphoenolpyruvate. ATP + Oxaloacetate <=> ADP + Phosphoenolpyruvate + CO2 (R00341, EC 4.1.1.49). Catalysed by phosphoenolpyruvate carboxykinase (ATP): pckA (APECO1_3061).
  (S)-Malate <=> Pyruvate + CO2. (S)-Malate + NADP+ <=> Pyruvate + CO2 + NADPH + H+ (R00216, EC 1.1.1.40). Catalysed by malate dehydrogenase (oxaloacetate-decarboxylating)(NADP+): APECO1_4094.
  Acetaldehyde <=> Acetate. Acetaldehyde + NADP+ + H2O <=> Acetate + NADPH + H+ (R00711, EC 1.2.1.-). Catalysed by aldehyde dehydrogenase: aldB (APECO1_2866).
  Ethylene glycol <=> Glycolaldehyde. Ethylene glycol + NAD+ <=> Glycolaldehyde + NADH + H+ (R01781, EC 1.1.1.77). Catalysed by lactaldehyde reductase: fucO (APECO1_3732).
  Glycolaldehyde <=> Glycolate. Glycolaldehyde + NAD+ + H2O <=> Glycolate + NADH + H+ (R01333, EC 1.2.1.21). Catalysed by lactaldehyde dehydrogenase / glycolaldehyde dehydrogenase: aldA (APECO1_566).
  Glycolate <=> Glyoxylate. Glycolate + NADP+ <=> Glyoxylate + NADPH + H+ (R00465, EC 1.1.1.79). Catalysed by glyoxylate/hydroxypyruvate/2-ketogluconate reductase: tkrA; glyoxylate/hydroxypyruvate reductase: ycdW.
  Glycolate <=> Glyoxylate. Glycolate + Oxygen <=> Glyoxylate + Hydrogen peroxide (R00475, EC 1.1.3.15). Catalysed by glycolate dehydrogenase FAD-linked subunit: glcD (APECO1_3448); glycolate dehydrogenase FAD-binding subunit: glcF (APECO1_3449).
  Glycolate <=> Glyoxylate. Glycolate + Acceptor <=> Glyoxylate + Reduced acceptor (R00476, EC 1.1.99.14). Catalysed by glycolate dehydrogenase FAD-linked subunit: glcD; glycolate dehydrogenase FAD-binding subunit: glcF.
  (S)-Malate <=> Glyoxylate. (S)-Malate + CoA <=> Acetyl-CoA + H2O + Glyoxylate (R00472, EC 2.3.3.9). Catalysed by malate synthase: aceB (APECO1_2462), glcB (APECO1_3451).
  Pyruvate <=> Phosphoenolpyruvate. ATP + Pyruvate <=> ADP + Phosphoenolpyruvate (R00200, EC 2.7.1.40). Catalysed by pyruvate kinase: pykF (APECO1_754), pykA (APECO1_904).
  Pyruvate <=> Acetyl-CoA. Pyruvate + CoA + NAD+ <=> Acetyl-CoA + CO2 + NADH + H+ (R00209, EC 1.2.1.104). Catalysed by pyruvate dehydrogenase E1 component: aceE (APECO1_1871); dihydrolipoyl dehydrogenase: lpd (APECO1_1869), APECO1_2408; pyruvate dehydrogenase E2 component (dihydrolipoyllysine-residue acetyltransferase): aceF (APECO1_1870).
  Pyruvate <=> Acetyl-CoA. Acetyl-CoA + Formate <=> CoA + Pyruvate (R00212, EC 2.3.1.54). Catalysed by formate C-acetyltransferase: pflB (APECO1_15), tdcE (APECO1_3310).
  Succinate semialdehyde <=> Succinate. Succinate semialdehyde + NAD+ + H2O <=> Succinate + NADH + H+ (R00713, EC 1.2.1.16, 1.2.1.24). Catalysed by succinate-semialdehyde dehydrogenase / glutarate-semialdehyde dehydrogenase: gabD; succinate-semialdehyde dehydrogenase: yneI (APECO1_645).
  Succinate semialdehyde <=> Succinate. Succinate semialdehyde + NADP+ + H2O <=> Succinate + NADPH + H+ (R00714, EC 1.2.1.16, 1.2.1.79). Catalysed by succinate-semialdehyde dehydrogenase / glutarate-semialdehyde dehydrogenase: gabD; succinate-semialdehyde dehydrogenase: yneI.
  L-Glutamate <=> L-Glutamine. 2 L-Glutamate + NADP+ <=> L-Glutamine + 2-Oxoglutarate + NADPH + H+ (R00114, EC 1.4.1.13). Catalysed by glutamate synthase (NADPH) large chain: gltB; glutamate synthase (NADPH) small chain: gltD.
  2-Oxoglutarate <=> Succinyl-CoA. 2-Oxoglutarate + CoA + NAD+ <=> Succinyl-CoA + CO2 + NADH + H+ (R08549, EC 1.2.1.105). Catalysed by 2-oxoglutarate dehydrogenase E1 component: sucA (APECO1_1353), APECO1_2410; dihydrolipoyl dehydrogenase: lpd, APECO1_2408; 2-oxoglutarate dehydrogenase E2 component (dihydrolipoamide succinyltransferase): sucB (APECO1_1352), APECO1_2409.
  L-Glutamate <=> 4-Aminobutanoate. L-Glutamate <=> 4-Aminobutanoate + CO2 (R00261, EC 4.1.1.15). Catalysed by glutamate decarboxylase: gadB (APECO1_2931), gadA (APECO1_621).
  4-Aminobutanoate <=> Succinate semialdehyde. 4-Aminobutanoate + 2-Oxoglutarate <=> Succinate semialdehyde + L-Glutamate (R01648, EC 2.6.1.19). Catalysed by 4-aminobutyrate aminotransferase / (S)-3-amino-2-methylpropionate transaminase / 5-aminovalerate transaminase: gabT.
  L-Glutamate <=> L-Glutamyl-tRNA(Glu). tRNA(Glu) + L-Glutamate + ATP <=> L-Glutamyl-tRNA(Glu) + Diphosphate + AMP (R05578, EC 6.1.1.17). Catalysed by glutamyl-tRNA synthetase: gltX (APECO1_4141).
  L-Glutamyl-tRNA(Glu) <=> (S)-4-Amino-5-oxopentanoate. L-Glutamyl-tRNA(Glu) + NADPH + H+ <=> (S)-4-Amino-5-oxopentanoate + tRNA(Glu) + NADP+ (R04109, EC 1.2.1.70). Catalysed by glutamyl-tRNA reductase: hemA (APECO1_327).
  (S)-4-Amino-5-oxopentanoate <=> 5-Aminolevulinate. 5-Aminolevulinate <=> (S)-4-Amino-5-oxopentanoate (R02272, EC 5.4.3.8). Catalysed by glutamate-1-semialdehyde 2,1-aminomutase: hemL (APECO1_1831).
